Eubacterium eligens ATCC 27750 (cgj-tang/MAMBO_MCMC_run): Porphyrin and chlorophyll metabolism
Organism: Lachnospira eligens ATCC 27750
3 reactions and 3 genes.
The model file names no subsystems; reactions are grouped by the subsystem or pathway that their identifiers have in BiGG, VMH, KEGG or MetaCyc, so a group may be only a fragment of its pathway.

1. precorrin-3B C17-methyltransferase (PC17M), EC 2.1.1.131
   S-Adenosyl-L-methionine + Precorrin 3B → S-Adenosyl-L-homocysteine + 3 H+ + Precorrin 4  (cytosol)
   Genes: g.1895.peg.1242

2. precorrin-4 C11-methyltransferase (PC11M), EC 2.1.1.133
   S-Adenosyl-L-methionine + Precorrin 4 → S-Adenosyl-L-homocysteine + H+ + Precorrin 5  (cytosol)
   Genes: g.1895.peg.1811

3. precorrin-2 C20-methyltransferase (PC20M), EC 2.1.1.130
   S-Adenosyl-L-methionine + dihydrosirohydrochlorin → S-Adenosyl-L-homocysteine + H+ + Precorrin 3 A  (cytosol)
   Genes: g.1895.peg.1736